Cysteine Metabolism in an organism or community that the file does not name
Subsystem of SRR9219813.asm1 (Gibbons-Lab/2021_microbiome_course_data), a genome-scale metabolic model of an organism or community that the file does not name. It holds 17 reactions and 13 genes.
The model file names no subsystems; reactions are grouped by the subsystem or pathway that their identifiers have in BiGG, VMH, KEGG or MetaCyc, so a group may be only a fragment of its pathway.

- 3-Sulfino-L-alanine + 2-Oxoglutarate + H+ <=> 3-Sulfinopyruvate + L-Glutamate in the cytosol. 3-sulfino-alanine transaminase (irreversible) (EC 2.6.1.1), encoded by k141_39_96.
- Cys Gly + H2O => L-Cysteine + Glycine in the cytosol. Alanyl aminopeptidase (cys-gly) (EC 3.4.11.1, 3.4.11.2, 3.4.11.23, 3.4.13.-, 3.4.13.18), encoded by k141_40_43 or k141_40_90 or k141_70_4.
- L-Cysteine + H2O => Hydrogen sulfide + Ammonium + Pyruvate in the cytosol. Cysteine Desulfhydrase (EC 4.4.1.1, 4.4.1.28, 4.4.1.8), encoded by k141_62_3 or k141_70_107.
- O-Acetyl-L-serine + Hydrogen sulfide => Acetate + L-Cysteine + H+ in the cytosol. Cysteine synthase (EC 2.5.1.47, 2.5.1.65), encoded by k141_51_47 or k141_62_4.
- L-Cysteine <=> L-Alanine + Sulfur in the cytosol. Cysteine desulfurase, encoded by k141_70_4.
- 2-Oxoglutarate + L-Cysteine => L-Glutamate + Mercaptopyruvate in the cytosol. Cysteine transaminase (EC 2.6.1.1, 2.6.1.3), encoded by k141_39_96.
- O-Acetyl-L-serine + Hydrogen sulfide => Acetate + L-Cysteine + H+ in the cytosol. Cysteine synthase (EC 2.5.1.47, 2.5.1.65), encoded by k141_51_47.
- 3-Sulfino-L-alanine + 2-Oxoglutarate + H+ => 3-Sulfinopyruvate + L-Glutamate in the cytosol. ASPA2, encoded by k141_39_96.
- ATP + GTP + H2O + Sulfate => Adenosine 5'-phosphosulfate + GDP + Phosphate + Diphosphate in the cytosol. Sulfate adenyltransferase (EC 2.7.7.4), encoded by k141_13_108.
- Adenosine 5'-phosphosulfate + ATP => ADP + H+ + 3'-Phosphoadenylyl sulfate in the cytosol. Adenylyl-sulfate kinase (EC 2.7.1.25), encoded by k141_13_108.
- 3'-Phosphoadenylyl sulfate + Reduced thioredoxin => 2 H+ + Adenosine 3',5'-bisphosphate + Sulfite + Oxidized thioredoxin in the cytosol. Phosphoadenylyl-sulfate reductase (thioredoxin) (EC 1.8.4.8), encoded by k141_49_96.
- H2O + Adenosine 3',5'-bisphosphate => AMP + Phosphate in the cytosol. 3',5'-bisphosphate nucleotidase (EC 3.1.3.7, 3.1.3.97), encoded by k141_46_8.
- 5 H+ + 3 Nicotinamide adenine dinucleotide phosphate - reduced + Sulfite => 3 H2O + Hydrogen sulfide + 3 Nicotinamide adenine dinucleotide phosphate in the cytosol. Sulfite reductase (NADPH2) (EC 1.8.1.2), encoded by k141_41_95.
- Acetyl-CoA + L-Serine <=> O-Acetyl-L-serine + Coenzyme A in the cytosol. Serine O-acetyltransferase (EC 2.3.1.30), encoded by k141_16_64.
- O-Acetyl-L-serine + Reduced thioredoxin + Thiosulfate => Acetate + L-Cysteine + H+ + Sulfite + Oxidized thioredoxin in the cytosol. Cysteine synthase  Thiosulfate (EC 2.5.1.47, 2.5.1.49, 4.2.99.8), encoded by k141_51_47.
- O-Acetyl-L-serine + Thiosulfate => Acetate + S-Sulfo-L-cysteine in the cytosol. O-acetyl-L-serine sulfhydrylase (EC 2.5.1.47), encoded by k141_51_47 or k141_62_3 or k141_62_4.
- 2 Reduced glutathione + S-Sulfo-L-cysteine => L-Cysteine + Oxidized glutathione + H+ + Sulfite in the cytosol. S-sulfo-L-cysteine sulfite lyase, no gene assigned.

Genes: k141_39_96, k141_13_108, k141_51_47, k141_40_43, k141_40_90, k141_70_4, k141_46_8, k141_62_3, k141_70_107, k141_62_4, k141_49_96, k141_16_64, k141_41_95